blankName (saracardoso/Metabolic_Models): Transport reactions (part 19 of 23)
Organism: Homo sapiens
4034 reactions and 586 genes.

3261. Transport of 3-Methyl-Glutarate (MAR11500)
   3-Methyl-Glutarate [cytosol] => 3-Methyl-Glutarate [extracellular] Closed in the default model.

3262. Transport of Propionyl-Glycine, Mitochondrial (MAR11503)
   Propionyl-Glycine [mitochondria] => Propionyl-Glycine [cytosol] Closed in the default model.

3263. Transport of Propionyl-Glycine, Extracellular (MAR11504)
   Propionyl-Glycine [cytosol] => Propionyl-Glycine [extracellular] Closed in the default model.

3264. Transport of Mevalonate-Lactone (MAR11507)
   Mevalonate-Lactone [cytosol] => Mevalonate-Lactone [extracellular]
   Evidence: PMID 11522061 Closed in the default model.

3265. Transport of Tiglylglycine, Mitochondrial (MAR11510)
   Tiglyl Glycine [mitochondria] => Tiglyl Glycine [cytosol] Closed in the default model.

3266. Transport of Tiglylglycine, Extracellular (MAR11511)
   Tiglyl Glycine [cytosol] => Tiglyl Glycine [extracellular] Closed in the default model.

3267. Transport of 3-Hydroxy-Glutarate, Mitochondrial (MAR11516)
   3-Hydroxy-Glutarate [mitochondria] => 3-Hydroxy-Glutarate [cytosol]
   Evidence: PMID 16573641, 18348873, 16111821

3268. Transport of 3-Hydroxy-Glutarate, Extracellular (MAR11517)
   3-Hydroxy-Glutarate [cytosol] => 3-Hydroxy-Glutarate [extracellular]
   Evidence: PMID 16573641, 18348873, 16111821 Closed in the default model.

3269. Transport of Glutaconate, Mitochondrial (MAR11522)
   Glutaconate [mitochondria] => Glutaconate [cytosol]
   Evidence: PMID 15922108 Closed in the default model.

3270. Transport of Glutaconate, Extracellular (MAR11523)
   Glutaconate [cytosol] => Glutaconate [extracellular]
   Evidence: PMID 15922108 Closed in the default model.

3271. Transport of 3-Hydroxy-Isovalerate, Mitochondrial (MAR11526)
   3-Hydroxyisovaleric Acid [mitochondria] => 3-Hydroxyisovaleric Acid [cytosol]
   Evidence: PMID 4684367, 7116632 Closed in the default model.

3272. Transport of 3-Hydroxy-Isovalerate, Extracellular (MAR11527)
   3-Hydroxyisovaleric Acid [cytosol] => 3-Hydroxyisovaleric Acid [extracellular]
   Evidence: PMID 4684367, 7116632 Closed in the default model.

3273. Transport of 3-Hydroxy-Adipate, Peroxisomal (MAR11531)
   3-Hydroxy-Adipate [peroxisome] => 3-Hydroxy-Adipate [cytosol]
   Evidence: PMID 2739576 Closed in the default model.

3274. Transport of 3-Hydroxy-Adipate, Extracellular (MAR11532)
   3-Hydroxy-Adipate [cytosol] => 3-Hydroxy-Adipate [extracellular]
   Evidence: PMID 2739576 Closed in the default model.

3275. Transportof 3-Hydroxy-Sebacic Acid, Peroxisomal (MAR11536)
   3-Hydroxy-Sebacic Acid [peroxisome] => 3-Hydroxy-Sebacic Acid [cytosol]
   Evidence: PMID 8295400, 14708889, 1444166 Closed in the default model.

3276. Transport of 3-Hydroxy-Sebacic Acid, Extracellular (MAR11537), EC 2.3.1.1
   3-Hydroxy-Sebacic Acid [cytosol] => 3-Hydroxy-Sebacic Acid [extracellular]
   Evidence: PMID 8295400, 14708889, 1444166 Closed in the default model.

3277. Transport of 3-Hydoxy-Suberic Acid, Peroxisomal (MAR11541)
   3-Hydoxy-Suberic Acid [peroxisome] => 3-Hydoxy-Suberic Acid [cytosol]
   Evidence: PMID 2001377 Closed in the default model.

3278. Transport of 3-Hydoxy-Suberic Acid, Extracellular (MAR11542)
   3-Hydoxy-Suberic Acid [cytosol] => 3-Hydoxy-Suberic Acid [extracellular]
   Evidence: PMID 2001377 Closed in the default model.

3279. Transport of 5-Hydroxy-Hexanoate, Extracellular (MAR11546), EC 2.6.1.2
   5-Hydroxyhexanoic Acid [cytosol] => 5-Hydroxyhexanoic Acid [extracellular]
   Evidence: PMID 8371066 Closed in the default model.

3280. Transport of 7-Hydroxy-Octanoate, Extracellular (MAR11549)
   7-Hydroxy-Octanoate [cytosol] => 7-Hydroxy-Octanoate [extracellular]
   Evidence: PMID 8799296, 2094705 Closed in the default model.

3281. Transport of Ethylmalonic Acid (MAR11553)
   Ethylmalonic Acid [cytosol] => Ethylmalonic Acid [extracellular]
   Evidence: PMID 500826, 8283379, 22133302, 8725270 Closed in the default model.

3282. Transport of Hexanoyl-Glycine (MAR11556)
   Hexanoyl-Glycine [cytosol] => Hexanoyl-Glycine [extracellular]
   Evidence: PMID 500826, 8283379, 22133302, 8725270 Closed in the default model.

3283. Transport of Methyl-Succinate (MAR11560)
   Methyl-Succinate [cytosol] => Methyl-Succinate [extracellular]
   Evidence: PMID 8799296, 2094705 Closed in the default model.

3284. Transport of Suberyl-Glycine (MAR11563)
   Suberyl-Glycine [cytosol] => Suberyl-Glycine [extracellular]
   Evidence: PMID 2775902, 947635 Closed in the default model.

3285. Transport of 4-Hydroxy-Butyrate, Mitochondrial (MAR11566)
   4-Hydroxy-Butyrate [mitochondria] => 4-Hydroxy-Butyrate [cytosol]
   Evidence: PMID 9553943, 3126356

3286. Transport of 4-Hydroxy-Butyrate, Extracellular (MAR11567)
   4-Hydroxy-Butyrate [cytosol] => 4-Hydroxy-Butyrate [extracellular]
   Evidence: PMID 9553943, 3126356

3287. 1-Alkyl 2-Acylglycerol 3-Phosphocholine Transport (MAR11572), EC 3.6.3.44, 3.6.3.1
   1-alkyl-2-lysoglycerol-3-phosphocholine [cytosol] + ATP [cytosol] + H2O [cytosol] => 1-alkyl-2-lysoglycerol-3-phosphocholine [extracellular] + ADP [cytosol] + H+ [cytosol] + Pi [cytosol]
   Genes: ABCB4 or ATP8B1 or ATP8B2 or ABCA1 or ATP10A
   Evidence: PMID 9070263, 11355874, 25947375 Closed in the default model.

3288. Transport of 1-Alkyl 2-Acteylglycerol 3-Phosphocholine (MAR11582), EC 3.6.3.44, 3.6.3.1
   2-acetyl-1-alkyl-sn-glycero-3-phosphocholine [cytosol] + ATP [cytosol] + H2O [cytosol] => 2-acetyl-1-alkyl-sn-glycero-3-phosphocholine [extracellular] + ADP [cytosol] + H+ [cytosol] + Pi [cytosol]
   Genes: ABCB4 or ATP8B1 or ATP8B2 or ABCA1 or ATP10A
   Evidence: PMID 9070263, 11355874, 25947375 Closed in the default model.

3289. Transport of Sphingomyeline (MAR11629)
   SM pool [cytosol] => SM pool [extracellular]

3290. Extracellular Transport of Digalactosylceramidesulfate, Active Transport (MAR11648), EC 3.6.3.44
   ATP [cytosol] + digalactosylceramidesulfate [cytosol] + H2O [cytosol] => ADP [cytosol] + digalactosylceramidesulfate [extracellular] + H+ [cytosol] + Pi [cytosol]
   Genes: ABCB1 or ABCC1 Closed in the default model.

3291. Extracellular Transport of Sphingomyeline, Active Transport (MAR11695), EC 3.6.3.44
   ATP [cytosol] + H2O [cytosol] + SM pool [cytosol] => ADP [cytosol] + H+ [cytosol] + Pi [cytosol] + SM pool [extracellular]
   Genes: ABCB1 or ABCC1 Closed in the default model.

3292. Transport of 2-Hydroxy-Glutarate, Extracellular (MAR11733)
   2-Hydroxy-Glutarate [cytosol] => 2-Hydroxy-Glutarate [extracellular]
   Evidence: PMID 16573641 Closed in the default model.

3293. Transport of Glutarate, Extracellular (MAR11735)
   Glutarate [cytosol] => Glutarate [extracellular] Closed in the default model.

3294. Transport of 7Z, 10Z-Hexadecadienoic Acid into Cytosol (MAR11737)
   7Z,10Z-Hexadecadienoic Acid [mitochondria] + H+ [inner mitochondria] => H+ [mitochondria] + 7Z,10Z-Hexadecadienoic Acid [cytosol]
   Genes: UCP1
   Evidence: PMID 20388489, 18628202, 11446442, 10428973

3295. Transport of 7Z, 10Z-Hexadecadienoic Acid into Extracellular Space (MAR11738)
   ATP [cytosol] + H2O [cytosol] + 7Z,10Z-Hexadecadienoic Acid [cytosol] => ADP [cytosol] + H+ [cytosol] + Pi [cytosol] + 7Z,10Z-Hexadecadienoic Acid [extracellular]
   Evidence: PMID 24653705, 9831619, 5555776, 23104810

3296. Transport of 7, 10, 13-Hexadecatrienoic Acid into Cytosol (MAR11741)
   (Z,Z,Z)-7,10,13-Hexadecatrienoic Acid [mitochondria] + H+ [inner mitochondria] => H+ [mitochondria] + (Z,Z,Z)-7,10,13-Hexadecatrienoic Acid [cytosol]
   Genes: UCP1
   Evidence: PMID 20388489, 18628202, 11446442, 10428973

3297. Transport of 7, 10, 13-Hexadecatrienoic Acid into Extracellular Space (MAR11742)
   ATP [cytosol] + H2O [cytosol] + (Z,Z,Z)-7,10,13-Hexadecatrienoic Acid [cytosol] => ADP [cytosol] + H+ [cytosol] + Pi [cytosol] + (Z,Z,Z)-7,10,13-Hexadecatrienoic Acid [extracellular]
   Evidence: PMID 24653705, 9831619, 5555776, 23104810

3298. Transport of Trans-Delta-2-Heptadecanoic Acid, Mitochondrial (MAR11746)
   Trans-Delta-2-Heptadecanoic Acid [mitochondria] + H+ [inner mitochondria] => H+ [mitochondria] + Trans-Delta-2-Heptadecanoic Acid [cytosol]
   Genes: UCP1
   Evidence: PMID 20388489, 18628202, 11446442, 10428973

3299. Transport of Trans-Delta-2-Heptadecanoic Acid, Extracellular (MAR11747)
   ATP [cytosol] + H2O [cytosol] + Trans-Delta-2-Heptadecanoic Acid [cytosol] => ADP [cytosol] + H+ [cytosol] + Pi [cytosol] + Trans-Delta-2-Heptadecanoic Acid [extracellular]
   Evidence: PMID 24653705, 9831619, 5555776, 23104810

3300. Transport of Trans, Cis, Cis-2, 11, 14-Eicosatrienoic Acid (MAR11750)
   ATP [cytosol] + H2O [cytosol] + Trans,Cis,Cis-2,11,14-Eicosatrienoic Acid [cytosol] => ADP [cytosol] + H+ [cytosol] + Pi [cytosol] + Trans,Cis,Cis-2,11,14-Eicosatrienoic Acid [extracellular] Closed in the default model.

3301. Transport of 5, 8, 11, 14, 17-Eicosapentenoic Acid, Mitochondrial (MAR11753)
   5,8,11,14,17-Eicosapentenoic Acid [mitochondria] + H+ [inner mitochondria] => H+ [mitochondria] + 5,8,11,14,17-Eicosapentenoic Acid [cytosol]
   Genes: UCP1
   Evidence: PMID 20388489, 18628202, 11446442, 10428973

3302. Transport of 5, 8, 11, 14, 17-Eicosapentenoic Acid, Extracellular Space (MAR11754)
   ATP [cytosol] + H2O [cytosol] + 5,8,11,14,17-Eicosapentenoic Acid [cytosol] => ADP [cytosol] + H+ [cytosol] + Pi [cytosol] + 5,8,11,14,17-Eicosapentenoic Acid [extracellular]
   Evidence: PMID 24653705, 9831619, 5555776, 23104810

3303. Transport of Androst-4-Ene-3, 17-Dione, Extracellular (MAR11757)
   4-androstene-3,17-dione [cytosol] + ATP [cytosol] + H2O [cytosol] => ADP [cytosol] + H+ [cytosol] + Pi [cytosol] + 4-androstene-3,17-dione [extracellular]
   Genes: ABCB1
   Evidence: PMID 15290871

3304. Transport of 5Alpha-Androstane-3Alpha, 17Beta-Diol, Extracellular (MAR11761)
   5alpha-androstane-3alpha,17beta-diol [cytosol] + ATP [cytosol] + H2O [cytosol] => ADP [cytosol] + H+ [cytosol] + Pi [cytosol] + 5alpha-androstane-3alpha,17beta-diol [extracellular]
   Genes: ABCB1
   Evidence: PMID 15290871

3305. Transport of 2-Hydroxyestradiol-17Beta, Extracellular (MAR11762)
   2-hydroxyestradiol-17beta [cytosol] + ATP [cytosol] + H2O [cytosol] => ADP [cytosol] + H+ [cytosol] + Pi [cytosol] + 2-hydroxyestradiol-17beta [extracellular]
   Genes: ABCB1
   Evidence: PMID 15290871

3306. Transport of 2-Methoxyestrone, Extracellular (MAR11763)
   2-methoxyestrone [cytosol] + ATP [cytosol] + H2O [cytosol] => ADP [cytosol] + H+ [cytosol] + Pi [cytosol] + 2-methoxyestrone [extracellular]
   Genes: ABCB1
   Evidence: PMID 15290871

3307. Transport of 2-Methoxyestradiol-17Beta, Extracellular (MAR11764)
   2-methoxyestradiol-17beta [cytosol] + ATP [cytosol] + H2O [cytosol] => ADP [cytosol] + H+ [cytosol] + Pi [cytosol] + 2-methoxyestradiol-17beta [extracellular]
   Genes: ABCB1
   Evidence: PMID 15290871

3308. Transport of 21-Hydroxyallopregnanolone, Extracellular (MAR11765)
   21-hydroxyallopregnanolone [cytosol] + ATP [cytosol] + H2O [cytosol] => ADP [cytosol] + H+ [cytosol] + Pi [cytosol] + 21-hydroxyallopregnanolone [extracellular]
   Genes: ABCB1
   Evidence: PMID 15290871

3309. Transport of 11-Deoxycortisol, Extracellular (MAR11766)
   11-deoxycortisol [cytosol] + ATP [cytosol] + H2O [cytosol] => ADP [cytosol] + H+ [cytosol] + Pi [cytosol] + 11-deoxycortisol [extracellular]
   Genes: ABCB1
   Evidence: PMID 15290871

3310. Transport of 11-Deoxycorticosterone, Extracellular (MAR11767)
   11-deoxycorticosterone [cytosol] + ATP [cytosol] + H2O [cytosol] => ADP [cytosol] + H+ [cytosol] + Pi [cytosol] + 11-deoxycorticosterone [extracellular]
   Genes: ABCB1
   Evidence: PMID 15290871

3311. Transport of Pregnenolone, Extracellular (MAR11768)
   ATP [cytosol] + H2O [cytosol] + pregnenolone [cytosol] => ADP [cytosol] + H+ [cytosol] + Pi [cytosol] + pregnenolone [extracellular]
   Genes: ABCB1
   Evidence: PMID 15290871

3312. Transport of Allopregnanolone, Extracellular (MAR11769)
   allopregnanolone [cytosol] + ATP [cytosol] + H2O [cytosol] => ADP [cytosol] + H+ [cytosol] + Pi [cytosol] + allopregnanolone [extracellular]
   Genes: ABCB1
   Evidence: PMID 15290871

3313. Transport of 17Alpha-Hydroxyprogesterone, Extracellular (MAR11770)
   17alpha-hydroxyprogesterone [cytosol] + ATP [cytosol] + H2O [cytosol] => ADP [cytosol] + H+ [cytosol] + Pi [cytosol] + 17alpha-hydroxyprogesterone [extracellular]
   Genes: ABCB1
   Evidence: PMID 15290871

3314. Transport of 17Alpha-Hydroxypregnenolone, Extracellular (MAR11771)
   17alpha-hydroxypregnenolone [cytosol] + ATP [cytosol] + H2O [cytosol] => ADP [cytosol] + H+ [cytosol] + Pi [cytosol] + 17alpha-hydroxypregnenolone [extracellular]
   Genes: ABCB1
   Evidence: PMID 15290871

3315. Transport of 5Alpha-Pregnane-3, 20-Dione, Extracellular (MAR11772)
   5alpha-pregnane-3,20-dione [cytosol] + ATP [cytosol] + H2O [cytosol] => ADP [cytosol] + H+ [cytosol] + Pi [cytosol] + 5alpha-pregnane-3,20-dione [extracellular]
   Genes: ABCB1
   Evidence: PMID 15290871

3316. Transport of Pregnenolone Sulfate, Extracellular (MAR11773)
   ATP [cytosol] + H2O [cytosol] + pregnenolone sulfate [cytosol] => ADP [cytosol] + H+ [cytosol] + Pi [cytosol] + pregnenolone sulfate [extracellular]
   Genes: ABCB1
   Evidence: PMID 15290871

3317. Transport of 17Alpha-Hydroxypregnenolone Sulfate, Extracellular (MAR11774)
   17alpha-hydroxypregnenolone sulfate [cytosol] + ATP [cytosol] + H2O [cytosol] => ADP [cytosol] + H+ [cytosol] + Pi [cytosol] + 17alpha-hydroxypregnenolone sulfate [extracellular]
   Genes: ABCB1
   Evidence: PMID 15290871

3318. Transport (ATP-Dependent) into Extracellular Space (MAR11778), EC 3.6.3.44
   4-hydroxy-2-nonenal [cytosol] + ATP [cytosol] + H2O [cytosol] => ADP [cytosol] + H+ [cytosol] + Pi [cytosol] + 4-hydroxy-2-nonenal [extracellular]
   Genes: ABCC1
   Evidence: PMID 17121932

3319. Transport by Glut-5 Transporter into Extracellular Space (MAR11779)
   D-glucarate [extracellular] => D-glucarate [cytosol]
   Genes: SLC2A5
   Evidence: PMID 23084044
   Rhea 28477, 28474 Closed in the default model.

3320. 2-Hydroxyphenylacetate Proton Symport, Cytosol (MAR11780), EC 3.6.3.44
   2-hydroxyphenylacetate [cytosol] + H+ [cytosol] <=> H+ [extracellular] + 2-hydroxyphenylacetate [extracellular]
   Genes: SLC16A1
   Evidence: PMID 15686408

3321. N (8)-Acetylspermidinium Transport, Cytosol (MAR11781)
   N8-acetylspermidine [cytosol] <=> N8-acetylspermidine [extracellular]
   Genes: SLC22A1
   Evidence: PMID 23851697

3322. Facilitated Diffusion Through Uniport Oct1 into Extracellular Space (MAR11782), EC 3.6.3.44
   N-methylhistamine [cytosol] => N-methylhistamine [extracellular]
   Genes: SLC22A3
   Evidence: PMID 12883891, 16648665 Closed in the default model.

3323. Facilitated Diffusion Through Uniport Oct2 into Extracellular Space (MAR11783)
   N-methylsalsolinol [cytosol] => N-methylsalsolinol [extracellular]
   Genes: SLC22A2
   Evidence: PMID 17460754 Closed in the default model.

3324. Facilitated Diffusion Through Uniport Oct2 into Extracellular Space (MAR11784), EC 3.6.3.44
   salsolinol [cytosol] <=> salsolinol [extracellular]
   Genes: SLC22A2
   Evidence: PMID 17460754

3325. Transport by Monocarboxylate Transporter-2 into Extracellular Space (MAR11785)
   H+ [extracellular] + 2-oxobutyrate [extracellular] <=> 2-oxobutyrate [cytosol] + H+ [cytosol]
   Genes: SLC16A7
   Evidence: PMID 9786900, 17502341

3326. MAR05348
   2-oxobutyrate [cytosol] + H+ [cytosol] => 2-oxobutyrate [mitochondria] + H+ [mitochondria]
   Genes: SLC16A8 or SLC16A6 or SLC16A7 or SLC16A3 or SLC16A1 or SLC16A4 or SLC16A5
   Evidence: PMID 12107270, 12739169, 12829793, 17245649, 18375207, 8476015, 8557697, 9786900
   MetaNetX MNXR94813

3327. MAR05349
   2-oxobutyrate [mitochondria] + H+ [inner mitochondria] => 2-oxobutyrate [cytosol] + H+ [mitochondria]
   Genes: SLC16A8 or SLC16A6 or SLC16A7 or SLC16A3 or SLC16A1 or SLC16A4 or SLC16A5
   Evidence: PMID 17603022, 6240978, 7876265
   MetaNetX MNXR105472 Closed in the default model.

3328. Transport by ABCg2 into Extracellular Space (MAR11786), EC 3.6.3.44
   ATP [cytosol] + H2O [cytosol] + protoporphyrin [cytosol] => ADP [cytosol] + H+ [cytosol] + Pi [cytosol] + protoporphyrin [extracellular]
   Genes: ABCG2
   Evidence: PMID 20705604

3329. Tyraminium Proton Symport, Cytosol (MAR11788), EC 3.6.3.44
   H+ [cytosol] + tyramine [cytosol] <=> H+ [extracellular] + tyramine [extracellular]
   Genes: SLC29A4
   Evidence: PMID 16099839

3330. Tryptaminium Transport, Cytosol (MAR11789)
   H+ [cytosol] + tryptamine [cytosol] => H+ [extracellular] + tryptamine [extracellular]
   Genes: SLC29A4
   Evidence: PMID 16099839, 22396231 Closed in the default model.

3331. Transport by Pmat Transporter into Extracellular Space (MAR11790), EC 3.6.3.44
   H+ [cytosol] + N-methylsalsolinol [cytosol] => H+ [extracellular] + N-methylsalsolinol [extracellular]
   Genes: SLC29A4
   Evidence: PMID 26376205 Closed in the default model.

3332. Transport in via Sodium Symport into Extracellular Space (MAR11791)
   Na+ [extracellular] + selenomethionine [extracellular] => Na+ [cytosol] + selenomethionine [cytosol]
   Genes: (CLTRN and SLC6A19) or (ACE2 and SLC6A19) or SLC38A1 or SLC38A2 or SLC22A5 or SLC6A14
   Evidence: PMID 2723818 Closed in the default model.

3333. Assumed Passive Diffusion into Extracellular Space (MAR11960)
   selenomethionine [extracellular] <=> selenomethionine [cytosol]

3334. Transport (ATP-Dependent) into Extracellular Space (MAR11793)
   5(S)-HEPE [cytosol] + ATP [cytosol] + H2O [cytosol] => ADP [cytosol] + H+ [cytosol] + Pi [cytosol] + 5(S)-HEPE [extracellular]
   Genes: ABCC1 or ABCC4
   Evidence: PMID 18353444, 23945567

3335. Transport (ATP-Dependent) into Extracellular Space (MAR11794), EC 3.6.3.44
   5,15-DiHETE [cytosol] + ATP [cytosol] + H2O [cytosol] => ADP [cytosol] + H+ [cytosol] + Pi [cytosol] + 5,15-DiHETE [extracellular]
   Genes: ABCC1 or ABCC4
   Evidence: PMID 18353444, 23945567

3336. Transport (ATP-Dependent) into Extracellular Space (MAR11795)
   15-deoxy-prostaglandin J2 [cytosol] + ATP [cytosol] + H2O [cytosol] => ADP [cytosol] + H+ [cytosol] + Pi [cytosol] + 15-deoxy-prostaglandin J2 [extracellular]
   Genes: ABCC1 or ABCC4
   Evidence: PMID 12835412, 18353444 Closed in the default model.

3337. Transport (ATP-Dependent) into Extracellular Space (MAR11796), EC 3.6.3.44
   11-dehydro-thromboxane B2 [cytosol] + ATP [cytosol] + H2O [cytosol] => ADP [cytosol] + H+ [cytosol] + Pi [cytosol] + 11-dehydro-thromboxane B2 [extracellular]
   Genes: ABCC1 or ABCC4
   Evidence: PMID 12835412, 18353444

3338. Transport by Ent1/Ent2 into Extracellular Space (MAR11801)
   quinonoid dihydrobiopterin [extracellular] <=> quinonoid dihydrobiopterin [cytosol]
   Genes: SLC29A1 or SLC29A2
   Evidence: PMID 20956085

3339. Export Mediated by ATP Binding Cassette (ABC) Transporters (MAR11802), EC 3.6.3.44
   ATP [cytosol] + H2O [cytosol] + sphingosine-1-phosphate [cytosol] => ADP [cytosol] + H+ [cytosol] + Pi [cytosol] + sphingosine-1-phosphate [extracellular]
   Genes: ABCC1 or ABCA1 Closed in the default model.

3340. Tyraminium Transport, Cytosol (MAR11806), EC 3.6.3.44
   tyramine [cytosol] => tyramine [extracellular]
   Genes: SLC22A2 or SLC22A3 or SLC22A1
   Evidence: PMID 16722235 Closed in the default model.

3341. Facilitated Diffusion Through Uniport Octs Transporters into Extracellular Space (MAR11807)
   1,3-diaminopropane [cytosol] <=> 1,3-diaminopropane [extracellular]
   Genes: SLC22A2 or SLC22A3 or SLC22A1
   Evidence: PMID 23458604, 21128598

3342. (3, 4-Dihydroxyphenyl)Acetate (Dopac) Transport, Cytosol (MAR11812)
   3,4-dihydroxyphenylacetate [cytosol] <=> 3,4-dihydroxyphenylacetate [extracellular]
   Genes: SLC22A8 or SLC22A6
   Evidence: PMID 14737013

3343. 3, 4-Dihydroxymandelate Transport, Cytosol (MAR11813)
   3,4-dihydroxymandelate [cytosol] <=> 3,4-dihydroxymandelate [extracellular]
   Genes: SLC22A8 or SLC22A6
   Evidence: PMID 14737013

3344. 5-Methoxytryptophol Transport, Cytosol (MAR11814)
   5-methoxytryptophol [cytosol] <=> 5-methoxytryptophol [extracellular]
   Genes: SLC22A8 or SLC22A6
   Evidence: PMID 14737013

3345. Transport of Isobutyrylglycine into Cytosol (MAR11816)
   isobutyrylglycine [mitochondria] => isobutyrylglycine [cytosol]
   Evidence: PMID 20836999 Closed in the default model.

3346. Transport of Isobutyrylglycine into Extracellular Space (MAR11817), EC 3.1.2.2
   isobutyrylglycine [cytosol] => isobutyrylglycine [extracellular]
   Evidence: PMID 20836999 Closed in the default model.

3347. Transport of N-Acetyl-L-Cysteine into Cytosol (MAR11819)
   N-acetyl-L-cysteine [mitochondria] <=> N-acetyl-L-cysteine [cytosol]

3348. Transport of N-Acetyl-L-Cysteine into Extracellular Space (MAR11820)
   N-acetyl-L-cysteine [cytosol] <=> N-acetyl-L-cysteine [extracellular]

3349. Transport of Trans-4-Coumarate, Mitochondrial (MAR11822)
   4-coumarate [mitochondria] => 4-coumarate [cytosol] Closed in the default model.

3350. Transport of 4-Hydroxybenzoate, Extracellular Space (MAR11824)
   4-hydroxybenzoate [cytosol] => 4-hydroxybenzoate [extracellular]

3351. Transport of Succinic Semialdehyde, Mitochondrial (MAR11825)
   succinate semialdehyde [mitochondria] => succinate semialdehyde [cytosol] Closed in the default model.

3352. Transport of Succinic Semialdehyde, Extracellular Space (MAR11826), EC 3.1.2.2
   succinate semialdehyde [cytosol] => succinate semialdehyde [extracellular] Closed in the default model.

3353. Transport of 15(R)-HEPE, Endoplasmatic Reticulum, Active Transport (MAR11828)
   15(R)-HEPE [endoplasmic reticulum] + ATP [endoplasmic reticulum] + H2O [endoplasmic reticulum] => 15(R)-HEPE [cytosol] + ADP [endoplasmic reticulum] + H+ [endoplasmic reticulum] + Pi [endoplasmic reticulum]
   Evidence: PMID 24653705, 9831619, 5555776, 23104810 Closed in the default model.

3354. Transport of 15(R)-HEPE, Extracellular Space, Active Transport (MAR11829), EC 3.1.2.2
   15(R)-HEPE [cytosol] + ATP [cytosol] + H2O [cytosol] => ADP [cytosol] + H+ [cytosol] + Pi [cytosol] + 15(R)-HEPE [extracellular]
   Evidence: PMID 24653705, 9831619, 5555776, 23104810

3355. Transport of Succinic Semialdehyde, Mitochondrial (MAR11831)
   ecgonine-methyl ester [endoplasmic reticulum] <=> ecgonine-methyl ester [cytosol]

3356. Transport of Succinic Semialdehyde, Extracellular Space (MAR11832)
   ecgonine-methyl ester [cytosol] <=> ecgonine-methyl ester [extracellular]

3357. Transport of 12 Hydroxy Arachidonic Acid, Endoplasmatic Reticulum, Active Transport (MAR11834)
   12-hydroxy-arachidonate [endoplasmic reticulum] + ATP [endoplasmic reticulum] + H2O [endoplasmic reticulum] => ADP [endoplasmic reticulum] + H+ [endoplasmic reticulum] + Pi [endoplasmic reticulum] + 12-hydroxy-arachidonate [cytosol]
   Evidence: PMID 9831619, 5555776, 23104810

3358. Transport of 12 Hydroxy Arachidonic Acid, Extracellular Space, Active Transport (MAR11835)
   ATP [cytosol] + H2O [cytosol] + 12-hydroxy-arachidonate [cytosol] => ADP [cytosol] + H+ [cytosol] + Pi [cytosol] + 12-hydroxy-arachidonate [extracellular]
   Evidence: PMID 9831619, 5555776, 23104810

3359. Transport of 18 Hydroxy Arachidonic Acid, Endoplasmatic Reticulum, Active Transport (MAR11837)
   18-hydroxy-arachidonate [endoplasmic reticulum] + ATP [endoplasmic reticulum] + H2O [endoplasmic reticulum] => ADP [endoplasmic reticulum] + H+ [endoplasmic reticulum] + Pi [endoplasmic reticulum] + 18-hydroxy-arachidonate [cytosol]
   Evidence: PMID 9831619, 5555776, 23104810

3360. Transport of 18 Hydroxy Arachidonic Acid, Extracellular Space, Active Transport (MAR11838)
   ATP [cytosol] + H2O [cytosol] + 18-hydroxy-arachidonate [cytosol] => ADP [cytosol] + H+ [cytosol] + Pi [cytosol] + 18-hydroxy-arachidonate [extracellular]
   Evidence: PMID 9831619, 5555776, 23104810

3361. Transport of Squalene, Endoplasmatic Reticulum, within Chylomicron (MAR11840)
   squalene [endoplasmic reticulum] => squalene [cytosol]
   Evidence: PMID 10998465
   MetaNetX MNXR104530 Closed in the default model.

3362. Transport of Squalene, Extracellular Space, within Chylomicron (MAR11841)
   squalene [cytosol] => squalene [extracellular]
   Evidence: PMID 10998465

3363. Transport of 5-Guanidino-2-Oxopentanoic Acid, Peroxisomal (MAR11845)
   5-guanidino-2-oxopentanoate [peroxisome] <=> 5-guanidino-2-oxopentanoate [cytosol]

3364. Transport of 5-Guanidino-2-Oxopentanoic Acid, Extracellular (MAR11846)
   5-guanidino-2-oxopentanoate [cytosol] <=> 5-guanidino-2-oxopentanoate [extracellular]

3365. Transport of 3Beta-Hydroxyandrost-5-En-17-One (MAR11849)
   ATP [cytosol] + dehydroepiandrosterone [cytosol] + H2O [cytosol] => ADP [cytosol] + H+ [cytosol] + Pi [cytosol] + dehydroepiandrosterone [extracellular]
   Evidence: PMID 15448171

3366. Transport of 16Alpha-Hydroxydehydroepiandrosterone, Endoplasmatic Reticulum (MAR11851)
   16alpha-hydroxydehydroepiandrosterone [endoplasmic reticulum] + ATP [cytosol] + H2O [cytosol] => ADP [cytosol] + H+ [cytosol] + Pi [cytosol] + 16alpha-hydroxydehydroepiandrosterone [cytosol]
   Evidence: PMID 15290871

3367. Transport of 16Alpha-Hydroxydehydroepiandrosterone, Extracellular (MAR11758)
   ATP [cytosol] + H2O [cytosol] + 16alpha-hydroxydehydroepiandrosterone [cytosol] => ADP [cytosol] + H+ [cytosol] + Pi [cytosol] + 16alpha-hydroxydehydroepiandrosterone [extracellular]
   Genes: ABCB1
   Evidence: PMID 15290871

3368. Transport of 5Alpha-Androstane-3, 17-Dione, Endoplasmatic Reticulum (MAR11854)
   5alpha-androstane-3,17-dione [endoplasmic reticulum] + ATP [cytosol] + H2O [cytosol] => 5alpha-androstane-3,17-dione [cytosol] + ADP [cytosol] + H+ [cytosol] + Pi [cytosol]
   Evidence: PMID 15290871 Closed in the default model.

3369. Transport of 5Alpha-Androstane-3, 17-Dione, Extracellular (MAR11760)
   5alpha-androstane-3,17-dione [cytosol] + ATP [cytosol] + H2O [cytosol] => ADP [cytosol] + H+ [cytosol] + Pi [cytosol] + 5alpha-androstane-3,17-dione [extracellular]
   Genes: ABCB1
   Evidence: PMID 15290871

3370. Transport of Estrone, Extracellular (MAR11857)
   ATP [cytosol] + estrone [cytosol] + H2O [cytosol] => ADP [cytosol] + H+ [cytosol] + Pi [cytosol] + estrone [extracellular]
   Evidence: PMID 15290871, 11105986

3371. Transport of 2-Hydroxyestrone, Extracellular (MAR11859)
   2-hydroxyestrone [cytosol] + ATP [cytosol] + H2O [cytosol] => ADP [cytosol] + H+ [cytosol] + Pi [cytosol] + 2-hydroxyestrone [extracellular]
   Evidence: PMID 15290871, 11105986

3372. Transport of Cholesterol-Ester-Palm, Endoplasmatic Reticulum, within Lipoproteins (MAR11872)
   cholesterol-ester-palm [endoplasmic reticulum] => cholesterol-ester-palm [cytosol]
   Evidence: PMID 10998465 Closed in the default model.

3373. Transport of Cholesterol-Ester-Palm, Extracellular Space, within Lipoproteins (MAR11873)
   cholesterol-ester-palm [cytosol] => cholesterol-ester-palm [extracellular]
   Evidence: PMID 10998465 Closed in the default model.

3374. Transport of (24S)-24-Hydroxycholesterol, Endoplasmatic Reticulum, within Lipoproteins (MAR11877)
   24-hydroxycholesterol [endoplasmic reticulum] => 24-hydroxycholesterol [cytosol]
   Evidence: PMID 10998465 Closed in the default model.

3375. Transport of (24S)-24-Hydroxycholesterol, Extracellular Space, within Lipoproteins (MAR11878)
   24-hydroxycholesterol [cytosol] => 24-hydroxycholesterol [extracellular]
   Evidence: PMID 10998465

3376. Transport of 25-Hydroxycholesterol, Endoplasmatic Reticulum, within Lipoproteins (MAR11882)
   25-hydroxycholesterol [endoplasmic reticulum] => 25-hydroxycholesterol [cytosol]
   Evidence: PMID 10998465

3377. Transport of 25-Hydroxycholesterol, Extracellular Space, within Lipoproteins (MAR11883)
   25-hydroxycholesterol [cytosol] => 25-hydroxycholesterol [extracellular]
   Evidence: PMID 10998465

3378. Transport of Desmosterol, Endoplasmatic Reticulum, within Lipoproteins (MAR11885)
   desmosterol [endoplasmic reticulum] => desmosterol [cytosol]
   Evidence: PMID 10998465

3379. Transport of Desmosterol, Extracellular Space, within Lipoproteins (MAR11886)
   desmosterol [cytosol] => desmosterol [extracellular]
   Evidence: PMID 10998465

3380. Transport of 3-Iodo-L-Tyrosine (MAR11890)
   3-iodo-L-tyrosine [cytosol] + Na+ [extracellular] <=> Na+ [cytosol] + 3-iodo-L-tyrosine [extracellular]

3381. Transport of 3, 5-Diiodo-L-Tyrosine (MAR11892)
   3,5-diiodo-L-tyrosine [cytosol] + Na+ [extracellular] <=> Na+ [cytosol] + 3,5-diiodo-L-tyrosine [extracellular]

3382. Transport of 13-Cis-Retinoate (MAR11894)
   13-cis-retinoate [cytosol] <=> 13-cis-retinoate [extracellular]

3383. Transport of 9-Cis-Retinoate (MAR11896)
   9-cis-retinoate [cytosol] <=> 9-cis-retinoate [extracellular]

3384. 2, 5-Dihydroxybenzoate Diffusion, Cytosol (MAR11900)
   2,5-dihydroxybenzoate [cytosol] <=> 2,5-dihydroxybenzoate [extracellular]

3385. Formyl-N-Acetyl-5-Methoxykynurenamine Diffusion, Cytosol (MAR11903)
   formyl-N-acetyl-5-methoxykynurenamine [cytosol] <=> formyl-N-acetyl-5-methoxykynurenamine [extracellular]

3386. Peroxynitrite Diffusion, Cytosol (MAR11905)
   peroxynitrite [cytosol] <=> peroxynitrite [extracellular]
   Evidence: PMID 19267456

3387. Transport of HomocysteineThiolactone (MAR11913)
   homocysteine-thiolactone [cytosol] <=> homocysteine-thiolactone [extracellular]
   Evidence: PMID 22406444

3388. Transport (ATP-Dependent) into Extracellular Space (MAR11915)
   ATP [cytosol] + gamma-glutamyl-cysteine [cytosol] + H2O [cytosol] => ADP [cytosol] + H+ [cytosol] + Pi [cytosol] + gamma-glutamyl-cysteine [extracellular]
   Evidence: PMID 12897433

3389. Melatonin Diffusion, Cytosol (MAR11919)
   melatonin [cytosol] => melatonin [extracellular]
   Evidence: PMID 15649735

3390. 6-Hydroxymelatonin Diffusion, Cytosol (MAR11921)
   6-hydroxymelatonin [cytosol] => 6-hydroxymelatonin [extracellular]

3391. Assumed Passive Diffusion into Extracellular Space (MAR11924)
   picolinic acid [cytosol] <=> picolinic acid [extracellular]

3392. Assumed Passive Diffusion into Extracellular Space (MAR11928)
   uroporphyrin I [cytosol] <=> uroporphyrin I [extracellular]

3393. Assumed Passive Diffusion into Extracellular Space (MAR11931)
   porphobilinogen [cytosol] <=> porphobilinogen [extracellular]

3394. Assumed Passive Diffusion into Extracellular Space (MAR11935)
   propane-1,2-diol [cytosol] <=> propane-1,2-diol [extracellular]

3395. Assumed Passive Diffusion into Extracellular Space (MAR11937)
   S-adenosylmethioninamine [cytosol] => S-adenosylmethioninamine [extracellular]
   Evidence: PMID 12031851 Closed in the default model.

3396. Assumed Passive Diffusion into Extracellular Space (MAR11939)
   L-xylulose [cytosol] <=> L-xylulose [extracellular]

3397. Assumed Passive Diffusion into Extracellular Space (MAR11941)
   D-xylulose [cytosol] <=> D-xylulose [extracellular]

3398. Assumed Passive Diffusion into Extracellular Space (MAR11943)
   D-gluconic acid [cytosol] <=> D-gluconic acid [extracellular]

3399. Assumed Passive Diffusion into Extracellular Space (MAR11944)
   malonic-dialdehyde [cytosol] <=> malonic-dialdehyde [extracellular]
   Evidence: PMID 7132582

3400. Assumed Passive Diffusion into Extracellular Space (MAR11950)
   imidazole-4-acetate [extracellular] <=> imidazole-4-acetate [cytosol]

3401. Passive Diffusion into Extracellular Space (MAR11958)
   sphinganine [extracellular] <=> sphinganine [cytosol]
   Evidence: PMID 16009329, 25133174

3402. MAR08737
   sphinganine [cytosol] => sphinganine [endoplasmic reticulum]
   MetaNetX MNXR104483 Closed in the default model.

3403. Assumed Passive Diffusion into Extracellular Space (MAR11963)
   2-arachidonoylglycerol [cytosol] <=> 2-arachidonoylglycerol [extracellular]
   Evidence: PMID 16808043, 25817877

3404. Transport (ATP-Dependent) into Extracellular Space (MAR11968)
   12,13-hydroxyoctadec-9(z)-enoate [cytosol] + ATP [cytosol] + H2O [cytosol] => ADP [cytosol] + H+ [cytosol] + Pi [cytosol] + 12,13-hydroxyoctadec-9(z)-enoate [extracellular]
   Evidence: PMID 9831619, 5555776, 23104810

3405. Transport (ATP-Dependent) into Extracellular Space (MAR11970)
   9,10-hydroxyoctadec-12(Z)-enoate [cytosol] + ATP [cytosol] + H2O [cytosol] => ADP [cytosol] + H+ [cytosol] + Pi [cytosol] + 9,10-hydroxyoctadec-12(Z)-enoate [extracellular]
   Evidence: PMID 9831619, 5555776, 23104810

3406. Transport to Extracellular Space (MAR11973)
   fructose-1,6-bisphosphate [cytosol] <=> fructose-1,6-bisphosphate [extracellular]

3407. Transport of Cocaine (MAR11976)
   cocaine [extracellular] <=> cocaine [cytosol]

3408. Transport of Cocaine, Endoplasmic Reticulum (MAR11977)
   cocaine [cytosol] <=> cocaine [endoplasmic reticulum]

3409. Transport of 5-Amino-2-Oxopentanoic Acid, Peroxisome (MAR11980)
   5-amino-2-oxopentanoic acid [peroxisome] <=> 5-amino-2-oxopentanoic acid [cytosol]

3410. Transport of 5-Amino-2-Oxopentanoic Acid, Extracellular (MAR11979)
   5-amino-2-oxopentanoic acid [cytosol] <=> 5-amino-2-oxopentanoic acid [extracellular]

3411. Transport of Lanosterol, Endoplasmic Reticulum (MAR11981)
   lanosterol [endoplasmic reticulum] => lanosterol [cytosol] Closed in the default model.

3412. Transport of Lanosterol (MAR11972)
   lanosterol [cytosol] => lanosterol [extracellular]
   Evidence: PMID 10998465
   MetaNetX MNXR101014

3413. Dopamine 4-0-Sulfate Transport (Diffusion) (MAR12006)
   Dopamine 4-O-Sulphate [cytosol] => Dopamine 4-O-Sulphate [extracellular]
   Evidence: PMID 23826355

3414. Dopamine 4-O-Glucuronide Transport (MAR12008), EC 3.6.3.44
   ATP [cytosol] + H2O [cytosol] + Dopamine-4-O-Glucuronide [cytosol] => ADP [cytosol] + H+ [cytosol] + Pi [cytosol] + Dopamine-4-O-Glucuronide [extracellular]
   Genes: ABCC1 Closed in the default model.

3415. Dopamine 3-O-Glucuronide Transport (MAR12010), EC 3.6.3.44
   ATP [cytosol] + H2O [cytosol] + Dopamine-3-O-Glucuronide [cytosol] => ADP [cytosol] + H+ [cytosol] + Pi [cytosol] + Dopamine-3-O-Glucuronide [extracellular]
   Genes: ABCC1
   Evidence: PMID 8640791 Closed in the default model.

3416. Transport of 5-S-Glutathionyl-L-Dopa (MAR12013), EC 3.6.3.44
   5-S-glutathionyl-L-dopa [cytosol] + ATP [cytosol] + H2O [cytosol] => ADP [cytosol] + H+ [cytosol] + Pi [cytosol] + 5-S-glutathionyl-L-dopa [extracellular]
   Genes: RALBP1 or ABCC1
   Evidence: PMID 9164836 Closed in the default model.

3417. Transport of 5-S-Cysteinyldopa (MAR12016)
   5-S-cysteinyldopa [cytosol] => 5-S-cysteinyldopa [extracellular] Closed in the default model.

3418. Transport of 4-S-Glutathionyl-5, 6-Dihydroxyindoline (MAR12025)
   ATP [cytosol] + H2O [cytosol] + 4-S-Glutathionyl-5,6-Dihydroxyindoline [cytosol] => ADP [cytosol] + H+ [cytosol] + Pi [cytosol] + 4-S-Glutathionyl-5,6-Dihydroxyindoline [extracellular] Closed in the default model.

3419. Transport of 5-S-Cysteinyldopamine (MAR12027)
   5-S-Cysteinyldopamine [cytosol] => 5-S-Cysteinyldopamine [extracellular] Closed in the default model.

3420. Transport of 5-S-Glutathionyl-Dopamine (MAR12029), EC 3.6.3.44
   5-S-glutathionyl-dopamine [cytosol] + ATP [cytosol] + H2O [cytosol] => ADP [cytosol] + H+ [cytosol] + Pi [cytosol] + 5-S-glutathionyl-dopamine [extracellular]
   Genes: RALBP1 or ABCC1 Closed in the default model.

3421. Transport of 6, 7-Dihydroxy-1, 2, 3, 4-Tetrahydroisoquinoline (MAR12031)
   6,7-dihydroxy-1,2,3,4-tetrahydroisoquinoline [cytosol] => 6,7-dihydroxy-1,2,3,4-tetrahydroisoquinoline [extracellular]
   Evidence: PMID 8420138 Closed in the default model.

3422. Transport of 6, 7-Dihydroxy-1, 2, 3, 4-Tetrahydroisoquinoline (MAR12033)
   1,2-dehydrosalsolinol [cytosol] => 1,2-dehydrosalsolinol [extracellular]
   Evidence: PMID 8420138 Closed in the default model.

3423. Ganglioside Ga1 (Asialo Gm1) Endocytosis (MAR12045)
   GA1 [extracellular] => GA1 [lysosome] Closed in the default model.

3424. Lactosylceramide Endocytosis (MAR12048)
   Galactosyl Glucosyl Ceramide [extracellular] => Galactosyl Glucosyl Ceramide [Golgi apparatus] Closed in the default model.

3425. Lactosylceramide Endocytosis (MAR12049)
   Galactosyl Glucosyl Ceramide [extracellular] => Galactosyl Glucosyl Ceramide [lysosome] Closed in the default model.

3426. Ganglioside Gd3 Endocytosis (MAR12051)
   GD3 [extracellular] => GD3 [Golgi apparatus]

3427. Ganglioside Gd3 Endocytosis (MAR12052)
   GD3 [extracellular] => GD3 [lysosome] Closed in the default model.

3428. Transport of Gd3, Lysosomal (MAR12122)
   GD3 [lysosome] => GD3 [cytosol]

3429. Ganglioside Gm1 Endocytosis (MAR12058)
   Ganglioside Gm1 [extracellular] => Ganglioside Gm1 [lysosome] Closed in the default model.

3430. Ganglioside Gm2 Endocytosis (MAR12059)
   GM2 [extracellular] => GM2 [Golgi apparatus]

3431. Ganglioside Gm2 Endocytosis (MAR12060)
   GM2 [extracellular] => GM2 [lysosome]

3432. Omega Hydroxy Testosterone Transport (MAR12090)
   19-hydroxytestosterone [cytosol] => 19-hydroxytestosterone [endoplasmic reticulum] Closed in the default model.

3433. UDPgalactose Transport (Nuclear) (MAR12091)
   UDP-galactose [cytosol] => UDP-galactose [nucleus] Closed in the default model.

3434. UDPgalactose Transport, Endoplasmatic Reticulum (MAR12092)
   UDP-galactose [cytosol] => UDP-galactose [endoplasmic reticulum] Closed in the default model.

3435. Fatty Acid Intracellular Transport, Mitochondrial (MAR12093)
   (9Z,12Z,15Z,18Z)-tetracosatetraenoyl-CoA [cytosol] => (9Z,12Z,15Z,18Z)-tetracosatetraenoyl-CoA [mitochondria] Closed in the default model.